# Inositol phosphate metabolism - Sulfitobacter sp. JL08
KEGG pathway suli00562
Organism: Sulfitobacter sp. JL08 (Prokaryotes > Bacteria > Alphaproteobacteria > Sulfitobacter)
Projected from a reference pathway through KEGG orthologs, so not all of it need apply to this organism.
Class: Metabolism > Carbohydrate metabolism

Reactions
* 1D-myo-Inositol 3-phosphate => myo-Inositol. 1D-myo-Inositol 3-phosphate + H2O <=> myo-Inositol + Orthophosphate (R01187, EC 3.1.3.25). Catalysed by myo-inositol-1(or 4)-monophosphatase: C1J05_00410, C1J05_14820.
* Inositol 1-phosphate => myo-Inositol. Inositol 1-phosphate + H2O <=> myo-Inositol + Orthophosphate (R01185, EC 3.1.3.25). Catalysed by myo-inositol-1(or 4)-monophosphatase: C1J05_00410, C1J05_14820.
* 3-Oxopropanoate => Acetyl-CoA. 3-Oxopropanoate + CoA + NAD+ <=> Acetyl-CoA + CO2 + NADH + H+ (R00705, EC 1.2.1.18, 1.2.1.27). Catalysed by malonate-semialdehyde dehydrogenase (acetylating) / methylmalonate-semialdehyde dehydrogenase: mmsA (C1J05_08945).
* 3-Oxopropanoate => Acetyl-CoA. 3-Oxopropanoate + CoA + NADP+ <=> Acetyl-CoA + CO2 + NADPH + H+ (R00706, EC 1.2.1.18). Catalysed by malonate-semialdehyde dehydrogenase (acetylating) / methylmalonate-semialdehyde dehydrogenase: mmsA.
* Glycerone phosphate => D-Glyceraldehyde 3-phosphate. D-Glyceraldehyde 3-phosphate <=> Glycerone phosphate (R01015, EC 5.3.1.1). Catalysed by triosephosphate isomerase (TIM): C1J05_12910.
* myo-Inositol 4-phosphate => myo-Inositol. myo-Inositol 4-phosphate + H2O <=> myo-Inositol + Orthophosphate (R01186, EC 3.1.3.25). Catalysed by myo-inositol-1(or 4)-monophosphatase: C1J05_00410, C1J05_14820.
